Aflatoxin biosynthesis in Stenotrophomonas maltophilia JV3
Subsystem of Path2Models BMID000000141498, a genome-scale metabolic model of Stenotrophomonas maltophilia JV3. It holds 1 reaction and 4 genes.
The model assigns no subsystems; reactions are grouped by the KEGG pathway of their KEGG reaction, so a group may be only a fragment of its pathway. Arrows are two-way because the pipeline did not curate directions.

reaction | equation | compartment | EC | gene rule | PMID
Acetyl-CoA:carbon-dioxide ligase (ADP-forming) | H(+) + malonyl-CoA(5-) + ADP + phosphate <=> acetyl-CoA(4-) + ATP + bicarbonate | intracellular | 6.4.1.2 | BurJV3_1239 or BurJV3_2866 or BurJV3_3684 or BurJV3_3685 | -

Genes: BurJV3_1239, BurJV3_2866, BurJV3_3684, BurJV3_3685